One subsystem of allOutput (diCenzo-GC/Rhizobium_review_article), a genome-scale metabolic model of an organism or community that the file does not name: 11 reactions and 19 genes.
The model file names no subsystems; reactions are grouped by the subsystem or pathway that their identifiers have in BiGG, VMH, KEGG or MetaCyc, so a group may be only a fragment of its pathway.

- 2-Oxoglutarate + N-Acetylornithine ⇌ L-Glutamate + 2-Acetamido-5-oxopentanoate in the cytosol. N2-Acetyl-L-ornithine:2-oxoglutarate aminotransferase (EC 2.6.1.11), encoded by smc02138 or smb21186 or smb20277 or smb20379 or smb20973 or smb20423. PROTEIN_ASSOCIATION:(ArgD or Smb21186 or Smb20277 or Smb20379 or Smb20973 or Smb20423);KEGG_RID:R02283;PROTEIN_CLASS:2.6.1.11;SUPPORT_LEVEL:Experimental but incomplete;REFERENCES:diCenzo and Finan 2015; This study;Mutation of argD prevents growth on minimal media only when pSymB is absent (diCenzo and Finan 2015; This study), consistent with argD having the annotated function and with at least one pSymB encoded protein having the same function
- ATP + L-Glutamate + H+ ⇌ ADP + L-Glutamyl 5-phosphate in the cytosol. Glutamate 5-kinase (EC 2.7.2.11), encoded by smc03776 or smc03252. PROTEIN_ASSOCIATION:(ProB1 or ProB2);KEGG_RID:R00239;PROTEIN_CLASS:2.7.2.11;SUPPORT_LEVEL:Experimental but incomplete;REFERENCES:This study;In this TnSeq study, less than expected number of insertions were found in proB1, consistent with this gene encoding the primary enzyme with this activity.  However, it did not appear to be essential, likely due to partial complementation by proB2.  Indeed, proB2 mutants also had ~ 50% less insertions than expected.
- NADPH + L-Glutamyl 5-phosphate → NADP + Phosphate + L-Glutamate5-semialdehyde in the cytosol. Gamma-glutamyl phosphate reductase (EC 1.2.1.41), encoded by smc03777. PROTEIN_ASSOCIATION:ProA;KEGG_RID:R03313;PROTEIN_CLASS:1.2.1.41;SUPPORT_LEVEL:Experimental;REFERENCES:This study
- L-Glutamate5-semialdehyde → H2O + H+ + 1-Pyrroline-5-carboxylate in the cytosol. L-glutamate 5-semialdehyde dehydratase (spontaneous), spontaneous (no gene). PROTEIN_ASSOCIATION:Spontaneous;KEGG_RID:R03314;PROTEIN_CLASS:;SUPPORT_LEVEL:;REFERENCES:
- NADPH + H+ + 1-Pyrroline-5-carboxylate → NADP + L-Proline in the cytosol. Pyrroline-5-carboxylate reductase (EC 1.5.1.2), encoded by smb20003 or smc02677. PROTEIN_ASSOCIATION:(Smb20003 or ProC);KEGG_RID:R01251;PROTEIN_CLASS:1.5.1.2;SUPPORT_LEVEL:Experimental;REFERENCES:diCenzo and Finan 2015; This study
- Acetyl-CoA + L-Glutamate → CoA + H+ + N-Acetyl-L-glutamate in the cytosol. L-glutamate N-acetyltransferase (EC 2.3.1.1), encoded by unknown gene. PROTEIN_ASSOCIATION:Unknown;KEGG_RID:R00259;PROTEIN_CLASS:2.3.1.1;SUPPORT_LEVEL:;REFERENCES:;The enzyme performing this reaction in S. meliloti has not been identified.
- ATP + H+ + N-Acetyl-L-glutamate ⇌ ADP + n-acetylglutamyl-phosphate in the cytosol. Acetylglutamate kinase (NAG kinase) (EC 2.7.2.8), encoded by smc01726. PROTEIN_ASSOCIATION:ArgB;KEGG_RID:R02649;PROTEIN_CLASS:2.7.2.8;SUPPORT_LEVEL:Experimental;REFERENCES:Hernández et al 2015; This study
- NADPH + n-acetylglutamyl-phosphate → NADP + Phosphate + 2-Acetamido-5-oxopentanoate in the cytosol. N-acetyl-gamma-glutamyl-phosphate reductase (EC 1.2.1.38), encoded by smc01801. PROTEIN_ASSOCIATION:ArgC;KEGG_RID:R03443;PROTEIN_CLASS:1.2.1.38;SUPPORT_LEVEL:Experimental;REFERENCES:Díaz et al 2011; This study
- L-Glutamate + N-Acetylornithine ⇌ Ornithine + N-Acetyl-L-glutamate in the cytosol. Glutamate N-acetyltransferase (EC 2.3.1.35), encoded by smc02450. PROTEIN_ASSOCIATION:ArgJ;KEGG_RID:R02282;PROTEIN_CLASS:2.3.1.35;SUPPORT_LEVEL:Experimental;REFERENCES:Hernández et al 2015
- H2O + N-Acetylornithine ⇌ Acetate + Ornithine in the cytosol. Acetylornithine deacetylase (EC 3.5.1.14, 3.5.1.16), encoded by sma1836 or smc00682 or smc02256 or smb21279. PROTEIN_ASSOCIATION:(ArgE or HipO1 or HipO2 or Smb21279);KEGG_RID:R00669;PROTEIN_CLASS:3.5.1.14;SUPPORT_LEVEL:Experimental but incomplete;REFERENCES:Hernández et al 2015;A double argE argJ mutant is not an arginine auxotroph, and each of HipO1, HipO2, and Smb21278 can catalyze this reaction in vitro (Hernández et al 2015).  However, it is not known which gene(s) complement the argJ argE mutant in vivo.
- Ornithine + Carbamoylphosphate → Phosphate + 2 H+ + Citrulline in the cytosol. Ornithine carbamoyltransferase (EC 2.1.3.3), encoded by smc02137. PROTEIN_ASSOCIATION:ArgF1;KEGG_RID:R01398;PROTEIN_CLASS:2.1.3.3;SUPPORT_LEVEL:Experimental;REFERENCES:Kerppola and Kahn 1988b; This study

Genes: smc03776, smc03252, smc03777, smb20003, smc02677, smc01726, smc01801, smc02138, smb21186, smb20277, smb20379, smb20973, smb20423, sma1836, smc00682, smc02256, smb21279, smc02450, smc02137

Subsystem: Arginine and proline metabolism